One subsystem of MGYG000316747.gff (ParkinsonLab/ChickenGIT_modeling), a genome-scale metabolic model of an organism or community that the file does not name: 36 reactions and 7 genes.

- NAD + Ethanol ⇌ H+ + NADH + Acetaldehyde in the cytosol. Ethanol:NAD+ oxidoreductase (EC 1.1.1.1), encoded by MGYG000316747_2_103519_106179.
- NAD + Glycerol ⇌ H+ + NADH + D-Glyceraldehyde in the cytosol. Glycerol:NAD+ oxidoreductase (EC 1.1.1.1), encoded by MGYG000316747_28_17714_16878 or MGYG000316747_2_103519_106179 or MGYG000316747_3_54326_53493.
- NAD + Retinol ⇌ H+ + NADH + Retinal in the cytosol. Retinol:NAD+ oxidoreductase (EC 1.1.1.1), encoded by MGYG000316747_2_103519_106179.
- H+ + NADH + Propanal ⇌ NAD + Optal in the cytosol. Propane-1,3-diol:NAD+ 1-oxidoreductase (EC 1.1.1.1), encoded by MGYG000316747_2_103519_106179 or MGYG000316747_6_27272_26133.
- NAD + 2-phenylethanol ⇌ H+ + NADH + alpha-Tolualdehyde in the cytosol. Phenylethylalcohol:NAD+ oxidoreductase (EC 1.1.1.1), encoded by MGYG000316747_2_103519_106179.
- NAD + Tyrosol ⇌ H+ + NADH + 4-Hydroxyphenylacetaldehyde in the cytosol. 4-Hydroxyphenylethanol:NAD+ oxidoreductase (EC 1.1.1.1), encoded by MGYG000316747_2_103519_106179.
- NAD + 5beta-Cholestane-3alpha,7alpha,26-triol ⇌ H+ + NADH + 3alpha,7alpha-Dihydroxy-5beta-cholestan-26-al in the cytosol. rxn03282 (EC 1.1.1.1), encoded by MGYG000316747_2_103519_106179.
- NAD + 3,4-Dihydroxyphenylethyleneglycol ⇌ H+ + NADH + 3,4-Dihydroxymandelaldehyde in the cytosol. 3,4-Dihydroxyphenylethyleneglycol:NAD+ oxidoreductase (EC 1.1.1.1), encoded by MGYG000316747_2_103519_106179.
- NAD + Isoamyl alcohol ⇌ H+ + NADH + 3-Methylbutanal in the cytosol. 3-Methylbutanol:NAD(P) oxidoreductase (EC 1.1.1.1), encoded by MGYG000316747_2_103519_106179.
- NAD + 1-Naphthalenemethanol ⇌ H+ + NADH + 1-Naphthaldehyde in the cytosol. 1-hydroxymethylnaphthalene:NAD+ oxidoreductase (EC 1.1.1.1), encoded by MGYG000316747_2_103519_106179.
- NAD + (2-Naphthyl)methanol ⇌ H+ + NADH + 2-Naphthaldehyde in the cytosol. (2-naphthyl)methanol:NAD+ oxidoreductase (EC 1.1.1.1), encoded by MGYG000316747_2_103519_106179.
- H+ + NADH + Chloral hydrate → H2O + NAD + Trichloroethanol in the cytosol. Trichloroethanol:NAD+ oxidoreductase (EC 1.1.1.1), encoded by MGYG000316747_2_103519_106179.
- H+ + NADH + Aldophosphamide ⇌ NAD + Alcophosphamide in the cytosol. alcophosphamide:NAD+ oxidoreductase (EC 1.1.1.1), encoded by MGYG000316747_2_103519_106179.
- NAD + 2-Phenyl-1,3-propanediol monocarbamate ⇌ H+ + NADH + 3-Carbamoyl-2-phenylpropionaldehyde in the cytosol. 2-phenyl-1,3-propanediol monocarbamate:NAD+ oxidoreductase (EC 1.1.1.1), encoded by MGYG000316747_2_103519_106179.
- NAD + 4-Hydroxy-5-phenyltetrahydro-1,3-oxazin-2-one ⇌ H+ + NADH + 5-Phenyl-1,3-oxazinane-2,4-dione in the cytosol. 4-hydroxy-5-phenyltetrahydro-1,3-oxazin-2-one:NAD+ oxidoreductase (EC 1.1.1.1), encoded by MGYG000316747_2_103519_106179.
- NAD + trans-3-Chloro-2-propene-1-ol ⇌ H+ + NADH + 3-Chloroallyl aldehyde in the cytosol. trans-3-Chloro-2-propene-1-ol:NAD+ oxidoreductase (EC 1.1.1.1), encoded by MGYG000316747_2_103519_106179.
- NAD + cis-3-Chloro-2-propene-1-ol ⇌ H+ + NADH + cis-3-Chloroallyl aldehyde in the cytosol. cis-3-Chloro-2-propene-1-ol:NAD+ oxidoreductase (EC 1.1.1.1), encoded by MGYG000316747_2_103519_106179.
- NADP + (2R)-2,3-dihydroxy-3-methylbutanoate ⇌ H+ + NADPH + (2S)-2-hydroxy-2-methyl-3-oxobutanoate in the cytosol. (R)-2,3-Dihydroxy-3-methylbutanoate:NADP+ oxidoreductase (isomerizing) (EC 1.1.1.86, 1.1.1.89), encoded by MGYG000316747_4_35244_34267.
- TPP + (2S)-2-hydroxy-2-methyl-3-oxobutanoate ⇌ Pyruvate + 2-Hydroxyethyl-ThPP in the cytosol. (S)-2-Acetolactate pyruvate-lyase (carboxylating) (EC 2.2.1.6, 4.1.3.18), encoded by MGYG000316747_3_83055_81445.
- 2 Pyruvate + H+ → CO2 + ALCTT in the cytosol. pyruvate:pyruvate acetaldehydetransferase (decarboxylating) (EC 2.2.1.6, 4.1.3.18), encoded by MGYG000316747_3_83055_81445.
- ALCTT + TPP ⇌ Pyruvate + 2-Hydroxyethyl-ThPP in the cytosol. 2-Acetolactate pyruvate-lyase (carboxylating) (EC 2.2.1.6, 4.1.3.18), encoded by MGYG000316747_3_83055_81445.
- Pyruvate + H+ + TPP → CO2 + 2-Hydroxyethyl-ThPP in the cytosol. pyruvate:thiamin diphosphate acetaldehydetransferase (decarboxylating) (EC 2.2.1.6, 4.1.3.18), encoded by MGYG000316747_3_83055_81445.
- 2-Hydroxyethyl-ThPP + 2-Oxobutyrate ⇌ TPP + 2-Aceto-2-hydroxybutanoate in the cytosol. (S)-2-Aceto-2-hydroxybutanoate pyruvate-lyase (carboxylating) (EC 2.2.1.6, 4.1.3.18), encoded by MGYG000316747_3_83055_81445.
- 2-Aceto-2-hydroxybutanoate ⇌ (R)-3-Hydroxy-3-methyl-2-oxopentanoate in the cytosol. (S)-2-Aceto-2-hydroxybutanoate:NADP+ oxidoreductase (isomerizing) (EC 1.1.1.86, 1.1.1.89), encoded by MGYG000316747_4_35244_34267.
- NADP + 2,3-Dihydroxy-3-methylvalerate ⇌ H+ + NADPH + (R)-3-Hydroxy-3-methyl-2-oxopentanoate in the cytosol. (R)-2,3-Dihydroxy-3-methylpentanoate:NADP+ oxidoreductase (isomerizing) (EC 1.1.1.86, 1.1.1.89), encoded by MGYG000316747_4_35244_34267.
- H+ + NADPH + 2-Aceto-2-hydroxybutanoate ⇌ NADP + 2,3-Dihydroxy-3-methylvalerate in the cytosol. ketol-acid reductoisomerase (2-Acetolactate) (EC 1.1.1.86, 1.1.1.89), encoded by MGYG000316747_4_35244_34267.
- 2,3-Dihydroxy-3-methylvalerate → H2O + 3MOP in the cytosol. (R)-2,3-Dihydroxy-3-methylpentanoate hydro-lyase (EC 4.2.1.9), encoded by MGYG000316747_3_80270_78618.
- H+ + 3MOP → CO2 + 2-Methylbutanal in the cytosol. (3S)-3-Methyl-2-oxopentanoate carboxy-lyase (EC 4.1.1.72), no gene assigned.
- 2,3-Dihydroxy-3-methylvalerate → H2O + (R)-2-Oxo-3-methylpentanoate in the cytosol. dihydroxy-acid dehydratase (2,3-dihydroxy-3-methylpentanoate) (EC 4.2.1.9), encoded by MGYG000316747_3_80270_78618.
- Pyruvate + H+ + 2-Oxobutyrate → CO2 + 2-Aceto-2-hydroxybutanoate in the cytosol. pyruvate:2-oxobutanoate acetaldehydetransferase (decarboxylating) (EC 2.2.1.6, 4.1.3.18), encoded by MGYG000316747_3_83055_81445.
- 2 Pyruvate + H+ → CO2 + (2S)-2-hydroxy-2-methyl-3-oxobutanoate in the cytosol. pyruvate:pyruvate acetaldehydetransferase (decarboxylating) (EC 2.2.1.6, 4.1.3.18), encoded by MGYG000316747_3_83055_81445.
- (2S)-2-hydroxy-2-methyl-3-oxobutanoate ⇌ 2-Oxo-3-hydroxyisovalerate in the cytosol. (S)-2-Acetolactate methylmutase (EC 1.1.1.86, 1.1.1.89), encoded by MGYG000316747_4_35244_34267.
- NADP + 2,3-Dihydroxy-isovalerate ⇌ H+ + NADPH + 2-Oxo-3-hydroxyisovalerate in the cytosol. (R)-2,3-Dihydroxy-3-methylbutanoate:NADP+ oxidoreductase (isomerizing) (EC 1.1.1.86, 1.1.1.89), encoded by MGYG000316747_4_35244_34267.
- ALCTT + H+ + NADPH → NADP + 2,3-Dihydroxy-isovalerate in the cytosol. 2,3-Dihydroxy-3-methylbutanoate:NADP+ oxidoreductase (isomerizing) (EC 1.1.1.86, 1.1.1.89), encoded by MGYG000316747_4_35244_34267.
- 2,3-Dihydroxy-isovalerate → H2O + 3-Methyl-2-oxobutanoate in the cytosol. 2,3-Dihydroxy-3-methylbutanoate hydro-lyase (EC 4.2.1.9), encoded by MGYG000316747_3_80270_78618.
- (2R)-2,3-dihydroxy-3-methylbutanoate → H2O + 3-Methyl-2-oxobutanoate in the cytosol. (R)-2,3-Dihydroxy-3-methylbutanoate hydro-lyase (EC 4.2.1.9), encoded by MGYG000316747_3_80270_78618.

Subsystem: pyruvate fermentation to isobutanol (engineered)